Pathway: Benzoate degradation - Staphylococcus aureus subsp. aureus N315 (MRSA/VSSA)
KEGG pathway sau00362
Organism: Staphylococcus aureus subsp. aureus N315 (MRSA/VSSA) (Prokaryotes > Bacteria > Bacilli > Staphylococcus)
Genes are placed on KEGG's reference pathway by orthology. The organism may not use every step.
Class: Metabolism > Xenobiotics biodegradation and metabolism

Reactions:
  Catechol => 2-Hydroxymuconate semialdehyde. Catechol + Oxygen <=> 2-Hydroxymuconate semialdehyde (R00816, EC 1.13.11.2). Catalysed by catechol 2,3-dioxygenase: SA1037, SA2310.
  2-Hydroxymuconate <=> gamma-Oxalocrotonate (R03966, EC 5.3.2.6). Catalysed by 4-oxalocrotonate tautomerase: SAS044.
  3-Oxoadipyl-CoA => Succinyl-CoA + Acetyl-CoA. Succinyl-CoA + Acetyl-CoA <=> CoA + 3-Oxoadipyl-CoA (R00829, EC 2.3.1.16). Catalysed by acetyl-CoA acyltransferase: ORFID:SA0223 (SA0223).
  3-Hydroxypimeloyl-CoA => 3-Oxopimeloyl-CoA. 3-Hydroxypimeloyl-CoA + NAD+ <=> 3-Oxopimeloyl-CoA + NADH + H+ (R05305, EC 1.1.1.35). Catalysed by 3-hydroxyacyl-CoA dehydrogenase: ORFID:SA0224 (SA0224).
  3-Oxopimeloyl-CoA => Glutaryl-CoA. 3-Oxopimeloyl-CoA + CoA <=> Glutaryl-CoA + Acetyl-CoA (R05586, EC 2.3.1.16). Catalysed by acetyl-CoA acyltransferase: ORFID:SA0223.
  Glutaryl-CoA => Crotonoyl-CoA. Glutaryl-CoA + Electron-transferring flavoprotein <=> Crotonoyl-CoA + Reduced electron-transferring flavoprotein + CO2 (R02488, EC 1.3.8.6). Catalysed by glutaryl-CoA dehydrogenase: ORFID:SA0225 (SA0225).
  Acetoacetyl-CoA => Acetyl-CoA. 2 Acetyl-CoA <=> CoA + Acetoacetyl-CoA (R00238, EC 2.3.1.16, 2.3.1.9). Catalysed by acetyl-CoA C-acetyltransferase: ORFID:SA0342 (SA0342), vraB (SA0534); acetyl-CoA acyltransferase: ORFID:SA0223.
  3-Sulfocatechol => 2-Hydroxymuconate. 3-Sulfocatechol + Oxygen + H2O <=> 2-Hydroxymuconate + Sulfite (R07795, EC 1.13.11.2). Catalysed by catechol 2,3-dioxygenase: SA1037, SA2310.
